One subsystem of Hyphomicrobium-nitrativorans (paromita98/RECONSTRUCTION-OF-GENOME-SCALE-METABOLIC-MODEL), a genome-scale metabolic model of Hyphomicrobium nitrativorans: 4 reactions and 1 gene.

reaction | equation | compartment | EC | gene rule | PMID
(R)-4'-Phosphopantothenate:L-cysteine ligase | CTP + L-Cysteine + 4-phosphopantothenate -> 2 H+ + PPi + CMP + (R)-4'-Phosphopantothenoyl-L-cysteine | cytosol | 6.3.2.5 | NC_022997_1_677469_678743 | -
N-[(R)-4'-Phosphopantothenoyl]-L-cysteine carboxy-lyase | H+ + (R)-4'-Phosphopantothenoyl-L-cysteine -> CO2 + Phosphopantetheine | cytosol | 4.1.1.36 | NC_022997_1_677469_678743 | -
ATP:pantetheine-4'-phosphate adenylyltransferase | ATP + Phosphopantetheine <-> Dephospho-CoA + PPi | cytosol | 2.7.7.3 | - | -
(R)-4'-Phosphopantothenate:L-cysteine ligase | ATP + L-Cysteine + 4-phosphopantothenate -> 2 H+ + AMP + PPi + (R)-4'-Phosphopantothenoyl-L-cysteine | cytosol | 6.3.2.5 | NC_022997_1_677469_678743 | -

Subsystem: coenzyme A biosynthesis III (archaea)